Pentose and glucuronate interconversions in Lactobacillus delbrueckii subsp. bulgaricus
Subsystem of Lactobacillus delbrueckii subsp. bulgaricus strain ND04 (Tjmoutinho/Lactobacillus), a genome-scale metabolic model of Lactobacillus delbrueckii subsp. bulgaricus. It holds 5 reactions and 5 genes.
The model file names no subsystems; reactions are grouped by the subsystem or pathway that their identifiers have in BiGG, VMH, KEGG or MetaCyc, so a group may be only a fragment of its pathway.

1. D-xylose aldose-ketose-isomerase (rxn01044_c), EC 5.3.1.5
   Xylose <=> D-Lyxulose  (cytosol)
   Genes: 1585_._25_._peg_._412

2. UTP:alpha-D-glucose-1-phosphate uridylyltransferase (rxn00213_c), EC 2.7.7.9
   UTP + Glucose-1-phosphate <=> PPi + UDP-glucose  (cytosol)
   Genes: 1585_._25_._peg_._537

3. L-Arabitol:NADP+ 1-oxidoreductase (rxn01291_c), EC 1.1.1.21
   NADP + L-Lyxitol <=> NADPH + H+ + L-Arabinose  (cytosol)
   Genes: 1585_._25_._peg_._978

4. L-Arabinose aldose-ketose-isomerase (rxn01292_c), EC 5.3.1.4
   L-Arabinose <=> L-Ribulose  (cytosol)
   Genes: 1585_._25_._peg_._1010

5. L-xylulose 1-phosphate glycolaldehyde-lyase (glycerone-phosphate-forming) (rxn01308_c), EC 4.1.2.19
   L-Xylulose 1-phosphate <=> Glycerone-phosphate + Glycolaldehyde  (cytosol)
   Genes: 1585_._25_._peg_._563